Cardiolipin Biosynthesis CL(i-14:0/i-12:0/a-13:0/i-17:0) (SMP0061676, PW062628)

Organism: Homo sapiens
Category: Metabolite Pathway / Disease

Description:
Cardiolipin (CL) is an important component of the inner mitochondrial membrane where it constitutes about 20% of the total lipid composition. It is essential for the optimal function of numerous enzymes that are involved in mitochondrial energy metabolism. (Wikipedia) Cardiolipin biosynthesis occurs mainly in the mitochondria, but there also exists an alternative synthesis route for CDP-diacylglycerol that takes place in the endoplasmic reticulum. This second route may supplement this pathway. All membrane-localized enzymes are coloured dark green in the image. First, dihydroxyacetone phosphate (or glycerone phosphate) from glycolysis is used by the cytosolic enzyme glycerol-3-phosphate dehydrogenase [NAD(+)] to synthesize sn-glycerol 3-phosphate. Second, the mitochondrial outer membrane enzyme glycerol-3-phosphate acyltransferase esterifies an acyl-group to the sn-1 position of sn-glycerol 3-phosphate to form 1-acyl-sn-glycerol 3-phosphate (lysophosphatidic acid or LPA). Third, the enzyme 1-acyl-sn-glycerol-3-phosphate acyltransferase converts LPA into phosphatidic acid (PA or 1,2-diacyl-sn-glycerol 3-phosphate) by esterifying an acyl-group to the sn-2 position of the glycerol backbone. PA is then transferred to the inner mitochondrial membrane to continue cardiolipin synthesis. Fourth, magnesium-dependent phosphatidate cytidylyltransferase catalyzes the conversion of PA into CDP-diacylglycerol. Fifth, CDP-diacylglycerol--glycerol-3-phosphate 3-phosphatidyltransferase synthesizes phosphatidylglycerophosphate (PGP). Sixth, phosphatidylglycerophosphatase and protein-tyrosine phosphatase dephosphorylates PGP to form phosphatidylglycerol (PG). Last, cardiolipin synthase catalyzes the synthesis of cardiolipin by transferring a phosphatidyl group from a second CDP-diacylglycerol to PG. It requires a divalent metal cation cofactor. Newly synthesized cardiolipins undergo remodeling, a process carried out by the enzyme tafazzin. A mutated tafazzin gene disrupts this post-synthetic remodeling and causes Barth syndrome (BTHS), an X-linked human disease (PMID: 16973164). BTHS patients seem to lack acyl specificity and consequently, many potential cardiolipin species can exist (PMID: 16226238).

Reactions and transport:
1. NADH + Dihydroxyacetone phosphate + Hydrogen Ion => NAD + Glycerol 3-phosphate; catalysed by Glycerol-3-phosphate dehydrogenase [NAD(+)], cytoplasmic (GPD1)
2. Isotetradecanoyl-CoA + Glycerol 3-phosphate => Coenzyme A + LPA(i-14:0/0:0); catalysed by Glycerol-3-phosphate acyltransferase 1, mitochondrial (GPAM)
3. LPA(i-14:0/0:0) + Isododecanoyl-CoA => Coenzyme A + PA(i-14:0/i-12:0); catalysed by 1-acyl-sn-glycerol-3-phosphate acyltransferase epsilon (AGPAT5)
4. PA(i-14:0/i-12:0) + Cytidine triphosphate => CDP-DG(i-14:0/i-12:0) + Pyrophosphate; catalysed by Phosphatidate cytidylyltransferase 2 (CDS2); EC 2.7.7.41
5. CDP-DG(i-14:0/i-12:0) + Glycerol 3-phosphate => Cytidine monophosphate + PGP(i-14:0/i-12:0); catalysed by CDP-diacylglycerol--glycerol-3-phosphate 3-phosphatidyltransferase, mitochondrial (PGS1); EC 2.7.8.5
6. Water + PGP(i-14:0/i-12:0) => PG(i-14:0/i-12:0) + Phosphate; catalysed by Phosphatidylglycerophosphatase and protein-tyrosine phosphatase 1 (PTPMT1)
7. PG(i-14:0/i-12:0) + CDP-DG(a-13:0/i-17:0) => Cytidine monophosphate + CL(i-14:0/i-12:0/a-13:0/i-17:0); catalysed by Cardiolipin synthase (CRLS1)

Linked pathways:
Glycolysis via Dihydroxyacetone phosphate

Proteins:
Phosphatidate cytidylyltransferase 2 (CDS2, O95674); Cardiolipin synthase (CRLS1, Q9UJA2); CDP-diacylglycerol--glycerol-3-phosphate 3-phosphatidyltransferase, mitochondrial (PGS1, Q32NB8); Glycerol-3-phosphate acyltransferase 1, mitochondrial (GPAM, Q9HCL2); Glycerol-3-phosphate dehydrogenase [NAD(+)], cytoplasmic (GPD1, P21695); Phosphatidylglycerophosphatase and protein-tyrosine phosphatase 1 (PTPMT1, Q8WUK0); 1-acyl-sn-glycerol-3-phosphate acyltransferase epsilon (AGPAT5, Q9NUQ2)

Metabolites:
CDP-DG(a-13:0/i-17:0); CDP-DG(i-14:0/i-12:0); CL(i-14:0/i-12:0/a-13:0/i-17:0); Coenzyme A; Cytidine monophosphate; Cytidine triphosphate; Dihydroxyacetone phosphate; Glycerol 3-phosphate; Hydrogen Ion; Isododecanoyl-CoA; Isotetradecanoyl-CoA; LPA(i-14:0/0:0); NAD; NADH; PA(i-14:0/i-12:0); PG(i-14:0/i-12:0); PGP(i-14:0/i-12:0); Phosphate; Pyrophosphate; Water

References:
PMID 16678169, PMID 21173190, PMID 22409430, PMID 18238778, PMID 16460752, PMID 24549054, PMID 7772607, PMID 14702039, PMID 17974005